Peptidoglycan biosynthesis in Acinetobacter junii
Subsystem of KBase model GCF_001941805.1, a genome-scale metabolic model of Acinetobacter junii. It holds 7 reactions and 5 genes.
The model file names no subsystems; reactions are grouped by the subsystem or pathway that their identifiers have in BiGG, VMH, KEGG or MetaCyc, so a group may be only a fragment of its pathway.

1. Undecaprenyl-diphosphate phosphohydrolase (rxn03901_c0), EC 3.6.1.27
   H2O + Bactoprenyl diphosphate → Phosphate + 2 H+ + Undecaprenylphosphate  (cytosol)
   Genes: BVL33_RS11590 and BVL33_RS05000
   KEGG R05627

2. UDPMurAc(oyl-L-Ala-D-gamma-Glu-L-Lys-D-Ala-D-Ala):undecaprenyl-phosphate phospho-N-acetylmuramoyl-pentapeptide-transferase (rxn03903_c0), EC 2.7.8.13
   Undecaprenylphosphate + UDPMurAc(oyl-L-Ala-D-gamma-Glu-L-Lys-D-Ala-D-Ala) ⇌ UMP + MurAc(oyl-L-Ala-D-gamma-Glu-L-Lys-D-Ala-D-Ala)-diphospho- undecaprenol  (cytosol)
   Genes: BVL33_RS02795
   KEGG R05629

3. UDP-N-acetylmuramoyl-L-alanyl-gamma-D-glutamyl-meso-2,6-diaminopimeloyl-D-alanyl-D-alanine:undecaprenyl-phosphate phospho-N-acetylmuramoyl-pentapeptide-transferase (rxn03904_c0), EC 2.7.8.13
   Undecaprenylphosphate + UDP-N-acetylmuramoyl-L-alanyl-D-glutamyl-6-carboxy-L-lysyl-D-alanyl- D-alanine ⇌ UMP + Undecaprenyl-diphospho-N-acetylmuramoyl-L-alanyl-D-glutamyl-meso-2-6-diaminopimeloyl-D-alanyl-D-alanine  (cytosol)
   Genes: BVL33_RS02795
   KEGG R05630

4. UDP-N-acetyl-D-glucosamine:undecaprenyl-diphospho-N-acetylmuramoyl-L-alanyl-gamma-D-glutamyl-meso-2,6-diaminopimeloyl-D-alanyl-D-alanine 4-beta-N-acetylglucosaminlytransferase (rxn03408_c0), EC 2.4.1.227
   UDP-N-acetylglucosamine + Undecaprenyl-diphospho-N-acetylmuramoyl-L-alanyl-D-glutamyl-meso-2-6-diaminopimeloyl-D-alanyl-D-alanine ⇌ UDP + Undecaprenyl-diphospho-N-acetylmuramoyl--N-acetylglucosamine-L-ala-D-glu-meso-2-6-diaminopimeloyl-D-ala-D-ala  (cytosol)
   Genes: BVL33_RS02135
   KEGG R05032

5. Undecaprenyl-diphospho-N-acetylmuramoyl-(N-acetylglucosamine)- (rxn03409_c0), EC 6.3.1.2
   ATP + NH3 + Undecaprenyl-diphospho-N-acetylmuramoyl--N-acetylglucosamine-L-ala-D-glu-meso-2-6-diaminopimeloyl-D-ala-D-ala → ADP + Phosphate + H+ + Undecaprenyl-diphospho-N-acetylmuramoyl-(N-acetylglucosamine)-L-alanyl-D-glutaminyl-meso-2,6-diaminopimeloyl-D-alanyl-D-alanine  (cytosol)
   Genes: BVL33_RS12475

6. UDP-N-acetyl-D-glucosamine:N-acetyl-alpha-D-muramyl(oyl-L-Ala-gamma-D-Glu-L-Lys-D-Ala-D-Ala)-diphosphoundecaprenol 4-beta-N-acetylglucosaminlytransferase (rxn03933_c0), EC 2.4.1.227
   UDP-N-acetylglucosamine + MurAc(oyl-L-Ala-D-gamma-Glu-L-Lys-D-Ala-D-Ala)-diphospho- undecaprenol ⇌ UDP + Undecaprenyl-diphospho-N-acetylmuramoyl-(N-acetylglucosamine)-L-alanyl-gamma-D-glutamyl-L-lysyl-D-alanyl-D-alanine  (cytosol)
   Genes: BVL33_RS02135
   KEGG R05662

7. Undecaprenyl-diphospho-N-acetylmuramoyl-(N-acetylglucosamine)-L-alanyl-gamma-D-glutamyl-L-lysyl-D-alanyl-D-alanine:ammonia ligase (ADP-forming) (rxn03407_c0), EC 6.3.5.-
   ATP + NH3 + Undecaprenyl-diphospho-N-acetylmuramoyl-(N-acetylglucosamine)-L-alanyl-gamma-D-glutamyl-L-lysyl-D-alanyl-D-alanine → ADP + Phosphate + H+ + Undecaprenyl-diphospho-N-acetylmuramoyl-(N-acetylglucosamine)-L-alanyl-D-isoglutaminyl-L-lysyl-D-alanyl-D-alanine  (cytosol)
   Genes: BVL33_RS12475
   KEGG R05030

Genes: BVL33_RS02135, BVL33_RS02795, BVL33_RS12475, BVL33_RS11590, BVL33_RS05000